382_genome (pavan-kumar-s/community_modelling): trehalose degradation III
Organism: an organism or community that the file does not name
4 reactions and 2 genes.

1. trehalose 6-phosphate:phosphate b-D-glucosyltransferase (rxn04020_c0), EC 2.4.1.216
   Phosphate + Trehalose 6-phosphate → D-glucose-6-phosphate + beta-D-Glucose 1-phosphate  (cytosol)
   Genes: NODE_2_533453_535573

2. beta-D-Glucose 1-phosphate 1,6-phosphomutase (rxn01967_c0), EC 5.4.2.6
   beta-D-Glucose 1-phosphate ⇌ beta-D-Glucose 6-phosphate  (cytosol)
   Genes: NODE_2_535663_536319

3. trehalose 6-phosphate:phosphate b-D-glucosyltransferase (rxn15550_c0), EC 2.4.1.216
   Phosphate + Trehalose 6-phosphate → beta-D-Glucose 1-phosphate + 6-O-phosphonato-alpha-D-glucopyranose  (cytosol)
   Genes: NODE_2_533453_535573

4. trehalose 6-phosphate:phosphate beta-D-glucosyltransferase (rxn15551_c0), EC 2.4.1.216
   Phosphate + Trehalose 6-phosphate → beta-D-Glucose 1-phosphate + beta-D-Glucose 6-phosphate  (cytosol)
   Genes: NODE_2_533453_535573

Genes: NODE_2_535663_536319, NODE_2_533453_535573